Oxidative Phosphorylation in Corynebacterium callunae DSM 20147
Subsystem of KBase model GCF_000344785.1, a genome-scale metabolic model of Corynebacterium callunae DSM 20147. It holds 7 reactions and 10 genes.
The model file names no subsystems; reactions are grouped by the subsystem or pathway that their identifiers have in BiGG, VMH, KEGG or MetaCyc, so a group may be only a fragment of its pathway.

reaction | equation | compartment | EC | gene rule | PMID
hydrogenase (ubiquinone-8: 2 protons) | 2 H+ [cytosol] + H2 [cytosol] + Ubiquinone-8 [cytosol] => 2 H+ [extracellular space] + Ubiquinol-8 [cytosol] | several | 1.18.99.1 | H924_RS05455 | -
succinate dehyrdogenase | FADH2 + Ubiquinone-8 => FAD + H+ + Ubiquinol-8 | cytosol | - | H924_RS01695 and H924_RS01700 | -
quinone reductase | NADH + H+ + 2-Demethylmenaquinone 8 => NAD + 2-Demethylmenaquinol 8 | cytosol | 1.6.5.2, 1.6.5.3 | H924_RS06790 | -
lactate oxidation | L-Lactate + Ubiquinone-8 => Pyruvate + Ubiquinol-8 | cytosol | 1.1.2.3 | H924_RS12385 and H924_RS12425 | -
NADH dehydrogenase (menaquinone-8 & 0 protons) | NADH + H+ + Menaquinone 8 => NAD + Menaquinol 8 | cytosol | 1.6.5.3 | H924_RS06790 | -
cytochrome oxidase bd (menaquinol-8: 2 protons) | 0.5 O2 [cytosol] + 2 H+ [cytosol] + Menaquinol 8 [cytosol] => H2O [cytosol] + 2 H+ [extracellular space] + Menaquinone 8 [cytosol] | several | - | H924_RS09320 or H924_RS05455 or H924_RS09325 or H924_RS05450 or H924_RS01690 | -
L-Lactate dehydrogenase (menaquinone) | L-Lactate + Menaquinone 8 => Pyruvate + Menaquinol 8 | cytosol | 1.1.2.3 | H924_RS12385 and H924_RS12425 | -

Genes: H924_RS05455, H924_RS01695, H924_RS01700, H924_RS06790, H924_RS12385, H924_RS12425, H924_RS09320, H924_RS09325, H924_RS05450, H924_RS01690